Cardiolipin Biosynthesis CL(18:2(9Z,12Z)/18:2(9Z,12Z)/22:6(4Z,7Z,10Z,13Z,16Z,19Z)/22:5(7Z,10Z,13Z,16Z,19Z)) (SMP0071863, PW072879)

Organism: Mus musculus
Category: Metabolic
Propagated by homology from PW030327

Description
Cardiolipin (CL) is an important component of the inner mitochondrial membrane where it constitutes about 20% of the total lipid composition. It is essential for the optimal function of numerous enzymes that are involved in mitochondrial energy metabolism (Wikipedia). Cardiolipin biosynthesis occurs mainly in the mitochondria, but there also exists an alternative synthesis route for CDP-diacylglycerol that takes place in the endoplasmic reticulum. This second route may supplement this pathway. All membrane-localized enzymes are coloured dark green in the image. First, dihydroxyacetone phosphate (or glycerone phosphate) from glycolysis is used by the cytosolic enzyme glycerol-3-phosphate dehydrogenase [NAD(+)] to synthesize sn-glycerol 3-phosphate. Second, the mitochondrial outer membrane enzyme glycerol-3-phosphate acyltransferase esterifies an acyl-group to the sn-1 position of sn-glycerol 3-phosphate to form 1-acyl-sn-glycerol 3-phosphate (lysophosphatidic acid or LPA). Third, the enzyme 1-acyl-sn-glycerol-3-phosphate acyltransferase converts LPA into phosphatidic acid (PA or 1,2-diacyl-sn-glycerol 3-phosphate) by esterifying an acyl-group to the sn-2 position of the glycerol backbone. PA is then transferred to the inner mitochondrial membrane to continue cardiolipin synthesis. Fourth, magnesium-dependent phosphatidate cytidylyltransferase catalyzes the conversion of PA into CDP-diacylglycerol. Fifth, CDP-diacylglycerol--glycerol-3-phosphate 3-phosphatidyltransferase synthesizes phosphatidylglycerophosphate (PGP). Sixth, phosphatidylglycerophosphatase and protein-tyrosine phosphatase dephosphorylates PGP to form phosphatidylglycerol (PG). Last, cardiolipin synthase catalyzes the synthesis of cardiolipin by transferring a phosphatidyl group from a second CDP-diacylglycerol to PG. It requires a divalent metal cation cofactor.

Proteins
Glycerol-3-phosphate acyltransferase 1, mitochondrial (Gpam, Q61586); Phosphatidylglycerophosphatase and protein-tyrosine phosphatase 1 (Ptpmt1, Q66GT5); CDP-diacylglycerol--glycerol-3-phosphate 3-phosphatidyltransferase, mitochondrial (Pgs1, Q8BHF7); Phosphatidate cytidylyltransferase 2 (Cds2, Q99L43); 1-acyl-sn-glycerol-3-phosphate acyltransferase epsilon (Agpat5, Q9D1E8); Cardiolipin synthase (CMP-forming) (Crls1, Q80ZM8); Glycerol-3-phosphate dehydrogenase [NAD(+)], cytoplasmic (Gpd1, P13707)

Metabolites
CDP-DG(18:2(9Z,12Z)/18:2(9Z,12Z)); CDP-DG(22:6(4Z,7Z,10Z,13Z,16Z,19Z)/22:5(7Z,10Z,13Z,16Z,19Z)); CL(18:2(9Z,12Z)/18:2(9Z,12Z)/22:6(4Z,7Z,10Z,13Z,16Z,19Z)/22:5(7Z,10Z,13Z,16Z,19Z)); Coenzyme A; Cytidine monophosphate; Cytidine triphosphate; Dihydroxyacetone phosphate; Glycerol 3-phosphate; Hydrogen Ion; LPA(18:2(9Z,12Z)/0:0); Linoleoyl-CoA; NAD; NADH; PA(18:2(9Z,12Z)/18:2(9Z,12Z)); PG(18:2(9Z,12Z)/18:2(9Z,12Z)); PGP(18:2(9Z,12Z)/18:2(9Z,12Z)); Phosphate; Pyrophosphate; Water

Steps
1. NADH + Dihydroxyacetone phosphate + Hydrogen Ion => NAD + Glycerol 3-phosphate; catalysed by Glycerol-3-phosphate dehydrogenase [NAD(+)], cytoplasmic (Gpd1)
2. Linoleoyl-CoA + Glycerol 3-phosphate => Coenzyme A + LPA(18:2(9Z,12Z)/0:0); catalysed by Glycerol-3-phosphate acyltransferase 1, mitochondrial (Gpam)
3. Linoleoyl-CoA + LPA(18:2(9Z,12Z)/0:0) => Coenzyme A + PA(18:2(9Z,12Z)/18:2(9Z,12Z)); catalysed by 1-acyl-sn-glycerol-3-phosphate acyltransferase epsilon (Agpat5)
4. Transport: PA(18:2(9Z,12Z)/18:2(9Z,12Z)) [Mitochondrial Outer Membrane] => PA(18:2(9Z,12Z)/18:2(9Z,12Z)) [Mitochondrial Inner Membrane]
5. Cytidine triphosphate + PA(18:2(9Z,12Z)/18:2(9Z,12Z)) => CDP-DG(18:2(9Z,12Z)/18:2(9Z,12Z)) + Pyrophosphate; catalysed by Phosphatidate cytidylyltransferase 2 (Cds2); EC 2.7.7.41
6. CDP-DG(18:2(9Z,12Z)/18:2(9Z,12Z)) + Glycerol 3-phosphate => Cytidine monophosphate + PGP(18:2(9Z,12Z)/18:2(9Z,12Z)); catalysed by CDP-diacylglycerol--glycerol-3-phosphate 3-phosphatidyltransferase, mitochondrial (Pgs1); EC 2.7.8.5
7. Water + PGP(18:2(9Z,12Z)/18:2(9Z,12Z)) => Phosphate + PG(18:2(9Z,12Z)/18:2(9Z,12Z)); catalysed by Phosphatidylglycerophosphatase and protein-tyrosine phosphatase 1 (Ptpmt1)
8. PG(18:2(9Z,12Z)/18:2(9Z,12Z)) + CDP-DG(22:6(4Z,7Z,10Z,13Z,16Z,19Z)/22:5(7Z,10Z,13Z,16Z,19Z)) => Cytidine monophosphate + CL(18:2(9Z,12Z)/18:2(9Z,12Z)/22:6(4Z,7Z,10Z,13Z,16Z,19Z)/22:5(7Z,10Z,13Z,16Z,19Z)); catalysed by Cardiolipin synthase (CMP-forming) (Crls1)

Linked pathways
Glycolysis via Dihydroxyacetone phosphate

References
PMID 22409430